adenosine ribonucleotides de novo biosynthesis in an organism or community that the file does not name
Subsystem of bin_219 (David-Lee86/min-com-choc), a genome-scale metabolic model of an organism or community that the file does not name. It holds 3 reactions and 1 gene.

reaction | equation | compartment | EC | gene rule | PMID
IMP:L-aspartate ligase (GDP-forming) | L-aspartate + IMP + GTP → N6-(1,2-dicarboxyethyl)AMP + phosphate + GDP + 2 H+ | cytosol | - | - | -
N6-(1,2-Dicarboxyethyl)AMP AMP-lyase | N6-(1,2-dicarboxyethyl)AMP → AMP + fumarate | cytosol | - | bin_219_contig28_3756_4919_+ | -
ATP:AMP phosphotransferase | ATP + AMP ⇌ 2 ADP | cytosol | - | - | -